One subsystem of ecModel_batch (SysBioChalmers/EnzymeConstrained_humanModels), a genome-scale metabolic model of Homo sapiens: 3107 reactions and 348 genes (part 13 of 13).

2868. (reversible) (No6)
   4.6296e-05 prot_P51161 [extracellular] + pmet_HMR_0167_REV [cytosol] => hexanoic acid [extracellular]
   Genes: FABP6

2869. (No2)
   4.6296e-05 prot_Q5K4L6 [extracellular] + pmet_HMR_0167 [extracellular] => hexanoic acid [cytosol]
   Genes: SLC27A3

2870. (No3)
   4.6296e-05 prot_P07148 [extracellular] + pmet_HMR_0167 [extracellular] => hexanoic acid [cytosol]
   Genes: FABP1

2871. (No4)
   4.6296e-05 prot_Q01469 [extracellular] + pmet_HMR_0167 [extracellular] => hexanoic acid [cytosol]
   Genes: FABP5

2872. (No5)
   4.6296e-05 prot_Q6P1M0 [extracellular] + pmet_HMR_0167 [extracellular] => hexanoic acid [cytosol]
   Genes: SLC27A4

2873. (No6)
   4.6296e-05 prot_P51161 [extracellular] + pmet_HMR_0167 [extracellular] => hexanoic acid [cytosol]
   Genes: FABP6

2874. (arm)
   heptylic acid => pmet_HMR_0170  (extracellular)
   Genes: SLC27A1 or SLC27A3 or FABP1 or FABP5 or SLC27A4 or FABP6

2875. (No1)
   4.6296e-05 prot_Q6PCB7 [extracellular] + pmet_HMR_0170 [extracellular] => heptylic acid [cytosol]
   Genes: SLC27A1

2876. (reversible) (arm)
   heptylic acid => pmet_HMR_0170_REV  (cytosol)
   Genes: SLC27A1 or SLC27A3 or FABP1 or FABP5 or SLC27A4 or FABP6

2877. (reversible) (No1)
   4.6296e-05 prot_Q6PCB7 [extracellular] + pmet_HMR_0170_REV [cytosol] => heptylic acid [extracellular]
   Genes: SLC27A1

2878. (reversible) (No2)
   4.6296e-05 prot_Q5K4L6 [extracellular] + pmet_HMR_0170_REV [cytosol] => heptylic acid [extracellular]
   Genes: SLC27A3

2879. (reversible) (No3)
   4.6296e-05 prot_P07148 [extracellular] + pmet_HMR_0170_REV [cytosol] => heptylic acid [extracellular]
   Genes: FABP1

2880. (reversible) (No4)
   4.6296e-05 prot_Q01469 [extracellular] + pmet_HMR_0170_REV [cytosol] => heptylic acid [extracellular]
   Genes: FABP5

2881. (reversible) (No5)
   4.6296e-05 prot_Q6P1M0 [extracellular] + pmet_HMR_0170_REV [cytosol] => heptylic acid [extracellular]
   Genes: SLC27A4

2882. (reversible) (No6)
   4.6296e-05 prot_P51161 [extracellular] + pmet_HMR_0170_REV [cytosol] => heptylic acid [extracellular]
   Genes: FABP6

2883. (No2)
   4.6296e-05 prot_Q5K4L6 [extracellular] + pmet_HMR_0170 [extracellular] => heptylic acid [cytosol]
   Genes: SLC27A3

2884. (No3)
   4.6296e-05 prot_P07148 [extracellular] + pmet_HMR_0170 [extracellular] => heptylic acid [cytosol]
   Genes: FABP1

2885. (No4)
   4.6296e-05 prot_Q01469 [extracellular] + pmet_HMR_0170 [extracellular] => heptylic acid [cytosol]
   Genes: FABP5

2886. (No5)
   4.6296e-05 prot_Q6P1M0 [extracellular] + pmet_HMR_0170 [extracellular] => heptylic acid [cytosol]
   Genes: SLC27A4

2887. (No6)
   4.6296e-05 prot_P51161 [extracellular] + pmet_HMR_0170 [extracellular] => heptylic acid [cytosol]
   Genes: FABP6

2888. (arm)
   octanoic acid => pmet_HMR_0173  (extracellular)
   Genes: SLC27A1 or SLC27A3 or FABP1 or FABP5 or SLC27A4 or FABP6

2889. (No1)
   4.6296e-05 prot_Q6PCB7 [extracellular] + pmet_HMR_0173 [extracellular] => octanoic acid [cytosol]
   Genes: SLC27A1

2890. (reversible) (arm)
   octanoic acid => pmet_HMR_0173_REV  (cytosol)
   Genes: SLC27A1 or SLC27A3 or FABP1 or FABP5 or SLC27A4 or FABP6

2891. (reversible) (No1)
   4.6296e-05 prot_Q6PCB7 [extracellular] + pmet_HMR_0173_REV [cytosol] => octanoic acid [extracellular]
   Genes: SLC27A1

2892. (reversible) (No2)
   4.6296e-05 prot_Q5K4L6 [extracellular] + pmet_HMR_0173_REV [cytosol] => octanoic acid [extracellular]
   Genes: SLC27A3

2893. (reversible) (No3)
   4.6296e-05 prot_P07148 [extracellular] + pmet_HMR_0173_REV [cytosol] => octanoic acid [extracellular]
   Genes: FABP1

2894. (reversible) (No4)
   4.6296e-05 prot_Q01469 [extracellular] + pmet_HMR_0173_REV [cytosol] => octanoic acid [extracellular]
   Genes: FABP5

2895. (reversible) (No5)
   4.6296e-05 prot_Q6P1M0 [extracellular] + pmet_HMR_0173_REV [cytosol] => octanoic acid [extracellular]
   Genes: SLC27A4

2896. (reversible) (No6)
   4.6296e-05 prot_P51161 [extracellular] + pmet_HMR_0173_REV [cytosol] => octanoic acid [extracellular]
   Genes: FABP6

2897. (No2)
   4.6296e-05 prot_Q5K4L6 [extracellular] + pmet_HMR_0173 [extracellular] => octanoic acid [cytosol]
   Genes: SLC27A3

2898. (No3)
   4.6296e-05 prot_P07148 [extracellular] + pmet_HMR_0173 [extracellular] => octanoic acid [cytosol]
   Genes: FABP1

2899. (No4)
   4.6296e-05 prot_Q01469 [extracellular] + pmet_HMR_0173 [extracellular] => octanoic acid [cytosol]
   Genes: FABP5

2900. (No5)
   4.6296e-05 prot_Q6P1M0 [extracellular] + pmet_HMR_0173 [extracellular] => octanoic acid [cytosol]
   Genes: SLC27A4

2901. (No6)
   4.6296e-05 prot_P51161 [extracellular] + pmet_HMR_0173 [extracellular] => octanoic acid [cytosol]
   Genes: FABP6

2902. (arm)
   nonanoic acid => pmet_HMR_0176  (extracellular)
   Genes: SLC27A1 or SLC27A3 or FABP1 or FABP5 or SLC27A4 or FABP6

2903. (No1)
   4.6296e-05 prot_Q6PCB7 [extracellular] + pmet_HMR_0176 [extracellular] => nonanoic acid [cytosol]
   Genes: SLC27A1

2904. (reversible) (arm)
   nonanoic acid => pmet_HMR_0176_REV  (cytosol)
   Genes: SLC27A1 or SLC27A3 or FABP1 or FABP5 or SLC27A4 or FABP6

2905. (reversible) (No1)
   4.6296e-05 prot_Q6PCB7 [extracellular] + pmet_HMR_0176_REV [cytosol] => nonanoic acid [extracellular]
   Genes: SLC27A1

2906. (reversible) (No2)
   4.6296e-05 prot_Q5K4L6 [extracellular] + pmet_HMR_0176_REV [cytosol] => nonanoic acid [extracellular]
   Genes: SLC27A3

2907. (reversible) (No3)
   4.6296e-05 prot_P07148 [extracellular] + pmet_HMR_0176_REV [cytosol] => nonanoic acid [extracellular]
   Genes: FABP1

2908. (reversible) (No4)
   4.6296e-05 prot_Q01469 [extracellular] + pmet_HMR_0176_REV [cytosol] => nonanoic acid [extracellular]
   Genes: FABP5

2909. (reversible) (No5)
   4.6296e-05 prot_Q6P1M0 [extracellular] + pmet_HMR_0176_REV [cytosol] => nonanoic acid [extracellular]
   Genes: SLC27A4

2910. (reversible) (No6)
   4.6296e-05 prot_P51161 [extracellular] + pmet_HMR_0176_REV [cytosol] => nonanoic acid [extracellular]
   Genes: FABP6

2911. (No2)
   4.6296e-05 prot_Q5K4L6 [extracellular] + pmet_HMR_0176 [extracellular] => nonanoic acid [cytosol]
   Genes: SLC27A3

2912. (No3)
   4.6296e-05 prot_P07148 [extracellular] + pmet_HMR_0176 [extracellular] => nonanoic acid [cytosol]
   Genes: FABP1

2913. (No4)
   4.6296e-05 prot_Q01469 [extracellular] + pmet_HMR_0176 [extracellular] => nonanoic acid [cytosol]
   Genes: FABP5

2914. (No5)
   4.6296e-05 prot_Q6P1M0 [extracellular] + pmet_HMR_0176 [extracellular] => nonanoic acid [cytosol]
   Genes: SLC27A4

2915. (No6)
   4.6296e-05 prot_P51161 [extracellular] + pmet_HMR_0176 [extracellular] => nonanoic acid [cytosol]
   Genes: FABP6

2916. (arm)
   decanoic acid => pmet_HMR_0179  (extracellular)
   Genes: SLC27A1 or SLC27A3 or FABP1 or FABP5 or SLC27A4 or FABP6

2917. (No1)
   4.6296e-05 prot_Q6PCB7 [extracellular] + pmet_HMR_0179 [extracellular] => decanoic acid [cytosol]
   Genes: SLC27A1

2918. (reversible) (arm)
   decanoic acid => pmet_HMR_0179_REV  (cytosol)
   Genes: SLC27A1 or SLC27A3 or FABP1 or FABP5 or SLC27A4 or FABP6

2919. (reversible) (No1)
   4.6296e-05 prot_Q6PCB7 [extracellular] + pmet_HMR_0179_REV [cytosol] => decanoic acid [extracellular]
   Genes: SLC27A1

2920. (reversible) (No2)
   4.6296e-05 prot_Q5K4L6 [extracellular] + pmet_HMR_0179_REV [cytosol] => decanoic acid [extracellular]
   Genes: SLC27A3

2921. (reversible) (No3)
   4.6296e-05 prot_P07148 [extracellular] + pmet_HMR_0179_REV [cytosol] => decanoic acid [extracellular]
   Genes: FABP1

2922. (reversible) (No4)
   4.6296e-05 prot_Q01469 [extracellular] + pmet_HMR_0179_REV [cytosol] => decanoic acid [extracellular]
   Genes: FABP5

2923. (reversible) (No5)
   4.6296e-05 prot_Q6P1M0 [extracellular] + pmet_HMR_0179_REV [cytosol] => decanoic acid [extracellular]
   Genes: SLC27A4

2924. (reversible) (No6)
   4.6296e-05 prot_P51161 [extracellular] + pmet_HMR_0179_REV [cytosol] => decanoic acid [extracellular]
   Genes: FABP6

2925. (No2)
   4.6296e-05 prot_Q5K4L6 [extracellular] + pmet_HMR_0179 [extracellular] => decanoic acid [cytosol]
   Genes: SLC27A3

2926. (No3)
   4.6296e-05 prot_P07148 [extracellular] + pmet_HMR_0179 [extracellular] => decanoic acid [cytosol]
   Genes: FABP1

2927. (No4)
   4.6296e-05 prot_Q01469 [extracellular] + pmet_HMR_0179 [extracellular] => decanoic acid [cytosol]
   Genes: FABP5

2928. (No5)
   4.6296e-05 prot_Q6P1M0 [extracellular] + pmet_HMR_0179 [extracellular] => decanoic acid [cytosol]
   Genes: SLC27A4

2929. (No6)
   4.6296e-05 prot_P51161 [extracellular] + pmet_HMR_0179 [extracellular] => decanoic acid [cytosol]
   Genes: FABP6

2930. (arm)
   undecylic acid => pmet_HMR_0183  (extracellular)
   Genes: SLC27A1 or SLC27A3 or FABP1 or FABP5 or SLC27A4 or FABP6

2931. (No1)
   4.6296e-05 prot_Q6PCB7 [extracellular] + pmet_HMR_0183 [extracellular] => undecylic acid [cytosol]
   Genes: SLC27A1

2932. (reversible) (arm)
   undecylic acid => pmet_HMR_0183_REV  (cytosol)
   Genes: SLC27A1 or SLC27A3 or FABP1 or FABP5 or SLC27A4 or FABP6

2933. (reversible) (No1)
   4.6296e-05 prot_Q6PCB7 [extracellular] + pmet_HMR_0183_REV [cytosol] => undecylic acid [extracellular]
   Genes: SLC27A1

2934. (reversible) (No2)
   4.6296e-05 prot_Q5K4L6 [extracellular] + pmet_HMR_0183_REV [cytosol] => undecylic acid [extracellular]
   Genes: SLC27A3

2935. (reversible) (No3)
   4.6296e-05 prot_P07148 [extracellular] + pmet_HMR_0183_REV [cytosol] => undecylic acid [extracellular]
   Genes: FABP1

2936. (reversible) (No4)
   4.6296e-05 prot_Q01469 [extracellular] + pmet_HMR_0183_REV [cytosol] => undecylic acid [extracellular]
   Genes: FABP5

2937. (reversible) (No5)
   4.6296e-05 prot_Q6P1M0 [extracellular] + pmet_HMR_0183_REV [cytosol] => undecylic acid [extracellular]
   Genes: SLC27A4

2938. (reversible) (No6)
   4.6296e-05 prot_P51161 [extracellular] + pmet_HMR_0183_REV [cytosol] => undecylic acid [extracellular]
   Genes: FABP6

2939. (No2)
   4.6296e-05 prot_Q5K4L6 [extracellular] + pmet_HMR_0183 [extracellular] => undecylic acid [cytosol]
   Genes: SLC27A3

2940. (No3)
   4.6296e-05 prot_P07148 [extracellular] + pmet_HMR_0183 [extracellular] => undecylic acid [cytosol]
   Genes: FABP1

2941. (No4)
   4.6296e-05 prot_Q01469 [extracellular] + pmet_HMR_0183 [extracellular] => undecylic acid [cytosol]
   Genes: FABP5

2942. (No5)
   4.6296e-05 prot_Q6P1M0 [extracellular] + pmet_HMR_0183 [extracellular] => undecylic acid [cytosol]
   Genes: SLC27A4

2943. (No6)
   4.6296e-05 prot_P51161 [extracellular] + pmet_HMR_0183 [extracellular] => undecylic acid [cytosol]
   Genes: FABP6

2944. (arm)
   tridecylic acid => pmet_HMR_0191  (extracellular)
   Genes: SLC27A1 or SLC27A3 or FABP1 or FABP5 or SLC27A4 or FABP6

2945. (No1)
   4.6296e-05 prot_Q6PCB7 [extracellular] + pmet_HMR_0191 [extracellular] => tridecylic acid [cytosol]
   Genes: SLC27A1

2946. (No2)
   4.6296e-05 prot_Q5K4L6 [extracellular] + pmet_HMR_0191 [extracellular] => tridecylic acid [cytosol]
   Genes: SLC27A3

2947. (No3)
   4.6296e-05 prot_P07148 [extracellular] + pmet_HMR_0191 [extracellular] => tridecylic acid [cytosol]
   Genes: FABP1

2948. (No4)
   4.6296e-05 prot_Q01469 [extracellular] + pmet_HMR_0191 [extracellular] => tridecylic acid [cytosol]
   Genes: FABP5

2949. (No5)
   4.6296e-05 prot_Q6P1M0 [extracellular] + pmet_HMR_0191 [extracellular] => tridecylic acid [cytosol]
   Genes: SLC27A4

2950. (No6)
   4.6296e-05 prot_P51161 [extracellular] + pmet_HMR_0191 [extracellular] => tridecylic acid [cytosol]
   Genes: FABP6

2951. (arm)
   myristic acid => pmet_HMR_0195  (extracellular)
   Genes: SLC27A1 or SLC27A3 or FABP1 or FABP5 or SLC27A4 or FABP6

2952. (No1)
   4.6296e-05 prot_Q6PCB7 [extracellular] + pmet_HMR_0195 [extracellular] => myristic acid [cytosol]
   Genes: SLC27A1

2953. (No2)
   4.6296e-05 prot_Q5K4L6 [extracellular] + pmet_HMR_0195 [extracellular] => myristic acid [cytosol]
   Genes: SLC27A3

2954. (No3)
   4.6296e-05 prot_P07148 [extracellular] + pmet_HMR_0195 [extracellular] => myristic acid [cytosol]
   Genes: FABP1

2955. (No4)
   4.6296e-05 prot_Q01469 [extracellular] + pmet_HMR_0195 [extracellular] => myristic acid [cytosol]
   Genes: FABP5

2956. (No5)
   4.6296e-05 prot_Q6P1M0 [extracellular] + pmet_HMR_0195 [extracellular] => myristic acid [cytosol]
   Genes: SLC27A4

2957. (No6)
   4.6296e-05 prot_P51161 [extracellular] + pmet_HMR_0195 [extracellular] => myristic acid [cytosol]
   Genes: FABP6

2958. (arm)
   physeteric acid => pmet_HMR_0208  (extracellular)
   Genes: SLC27A1 or SLC27A3 or FABP1 or FABP5 or SLC27A4 or FABP6

2959. (No1)
   4.6296e-05 prot_Q6PCB7 [extracellular] + pmet_HMR_0208 [extracellular] => physeteric acid [cytosol]
   Genes: SLC27A1

2960. (No2)
   4.6296e-05 prot_Q5K4L6 [extracellular] + pmet_HMR_0208 [extracellular] => physeteric acid [cytosol]
   Genes: SLC27A3

2961. (No3)
   4.6296e-05 prot_P07148 [extracellular] + pmet_HMR_0208 [extracellular] => physeteric acid [cytosol]
   Genes: FABP1

2962. (No4)
   4.6296e-05 prot_Q01469 [extracellular] + pmet_HMR_0208 [extracellular] => physeteric acid [cytosol]
   Genes: FABP5

2963. (No5)
   4.6296e-05 prot_Q6P1M0 [extracellular] + pmet_HMR_0208 [extracellular] => physeteric acid [cytosol]
   Genes: SLC27A4

2964. (No6)
   4.6296e-05 prot_P51161 [extracellular] + pmet_HMR_0208 [extracellular] => physeteric acid [cytosol]
   Genes: FABP6

2965. (arm)
   pentadecylic acid => pmet_HMR_0212  (extracellular)
   Genes: SLC27A1 or SLC27A3 or FABP1 or FABP5 or SLC27A4 or FABP6

2966. (No1)
   4.6296e-05 prot_Q6PCB7 [extracellular] + pmet_HMR_0212 [extracellular] => pentadecylic acid [cytosol]
   Genes: SLC27A1

2967. (No2)
   4.6296e-05 prot_Q5K4L6 [extracellular] + pmet_HMR_0212 [extracellular] => pentadecylic acid [cytosol]
   Genes: SLC27A3

2968. (No3)
   4.6296e-05 prot_P07148 [extracellular] + pmet_HMR_0212 [extracellular] => pentadecylic acid [cytosol]
   Genes: FABP1

2969. (No4)
   4.6296e-05 prot_Q01469 [extracellular] + pmet_HMR_0212 [extracellular] => pentadecylic acid [cytosol]
   Genes: FABP5

2970. (No5)
   4.6296e-05 prot_Q6P1M0 [extracellular] + pmet_HMR_0212 [extracellular] => pentadecylic acid [cytosol]
   Genes: SLC27A4

2971. (No6)
   4.6296e-05 prot_P51161 [extracellular] + pmet_HMR_0212 [extracellular] => pentadecylic acid [cytosol]
   Genes: FABP6

2972. (arm)
   palmitate => pmet_HMR_0216  (extracellular)
   Genes: SLC27A1 or SLC27A3 or FABP1 or FABP5 or SLC27A4 or FABP6

2973. (No1)
   0.010684 prot_Q6PCB7 [extracellular] + pmet_HMR_0216 [extracellular] => palmitate [cytosol]
   Genes: SLC27A1

2974. (No2)
   0.010684 prot_Q5K4L6 [extracellular] + pmet_HMR_0216 [extracellular] => palmitate [cytosol]
   Genes: SLC27A3

2975. (No3)
   0.010684 prot_P07148 [extracellular] + pmet_HMR_0216 [extracellular] => palmitate [cytosol]
   Genes: FABP1

2976. (No4)
   0.010684 prot_Q01469 [extracellular] + pmet_HMR_0216 [extracellular] => palmitate [cytosol]
   Genes: FABP5

2977. (No5)
   0.010684 prot_Q6P1M0 [extracellular] + pmet_HMR_0216 [extracellular] => palmitate [cytosol]
   Genes: SLC27A4

2978. (No6)
   0.010684 prot_P51161 [extracellular] + pmet_HMR_0216 [extracellular] => palmitate [cytosol]
   Genes: FABP6

2979. (arm)
   palmitolate => pmet_HMR_0225  (extracellular)
   Genes: SLC27A1 or SLC27A3 or FABP1 or FABP5 or SLC27A4 or FABP6

2980. (No1)
   4.6296e-05 prot_Q6PCB7 [extracellular] + pmet_HMR_0225 [extracellular] => palmitolate [cytosol]
   Genes: SLC27A1

2981. (No2)
   4.6296e-05 prot_Q5K4L6 [extracellular] + pmet_HMR_0225 [extracellular] => palmitolate [cytosol]
   Genes: SLC27A3

2982. (No3)
   4.6296e-05 prot_P07148 [extracellular] + pmet_HMR_0225 [extracellular] => palmitolate [cytosol]
   Genes: FABP1

2983. (No4)
   4.6296e-05 prot_Q01469 [extracellular] + pmet_HMR_0225 [extracellular] => palmitolate [cytosol]
   Genes: FABP5

2984. (No5)
   4.6296e-05 prot_Q6P1M0 [extracellular] + pmet_HMR_0225 [extracellular] => palmitolate [cytosol]
   Genes: SLC27A4

2985. (No6)
   4.6296e-05 prot_P51161 [extracellular] + pmet_HMR_0225 [extracellular] => palmitolate [cytosol]
   Genes: FABP6

2986. (arm)
   margaric acid => pmet_HMR_0236  (extracellular)
   Genes: SLC27A1 or SLC27A3 or FABP1 or FABP5 or SLC27A4 or FABP6

2987. (No1)
   4.6296e-05 prot_Q6PCB7 [extracellular] + pmet_HMR_0236 [extracellular] => margaric acid [cytosol]
   Genes: SLC27A1

2988. (No2)
   4.6296e-05 prot_Q5K4L6 [extracellular] + pmet_HMR_0236 [extracellular] => margaric acid [cytosol]
   Genes: SLC27A3

2989. (No3)
   4.6296e-05 prot_P07148 [extracellular] + pmet_HMR_0236 [extracellular] => margaric acid [cytosol]
   Genes: FABP1

2990. (No4)
   4.6296e-05 prot_Q01469 [extracellular] + pmet_HMR_0236 [extracellular] => margaric acid [cytosol]
   Genes: FABP5

2991. (No5)
   4.6296e-05 prot_Q6P1M0 [extracellular] + pmet_HMR_0236 [extracellular] => margaric acid [cytosol]
   Genes: SLC27A4

2992. (No6)
   4.6296e-05 prot_P51161 [extracellular] + pmet_HMR_0236 [extracellular] => margaric acid [cytosol]
   Genes: FABP6

2993. (arm)
   stearate => pmet_HMR_0248  (extracellular)
   Genes: SLC27A1 or SLC27A3 or FABP1 or FABP5 or SLC27A4 or FABP6

2994. (No1)
   0.0044803 prot_Q6PCB7 [extracellular] + pmet_HMR_0248 [extracellular] => stearate [cytosol]
   Genes: SLC27A1

2995. (No2)
   0.0044803 prot_Q5K4L6 [extracellular] + pmet_HMR_0248 [extracellular] => stearate [cytosol]
   Genes: SLC27A3

2996. (No3)
   0.0044803 prot_P07148 [extracellular] + pmet_HMR_0248 [extracellular] => stearate [cytosol]
   Genes: FABP1

2997. (No4)
   0.0044803 prot_Q01469 [extracellular] + pmet_HMR_0248 [extracellular] => stearate [cytosol]
   Genes: FABP5

2998. (No5)
   0.0044803 prot_Q6P1M0 [extracellular] + pmet_HMR_0248 [extracellular] => stearate [cytosol]
   Genes: SLC27A4

2999. (No6)
   0.0044803 prot_P51161 [extracellular] + pmet_HMR_0248 [extracellular] => stearate [cytosol]
   Genes: FABP6

3000. (arm)
   oleate => pmet_HMR_0262  (extracellular)
   Genes: SLC27A1 or SLC27A3 or FABP1 or FABP5 or SLC27A4 or FABP6

3001. (No1)
   4.6296e-05 prot_Q6PCB7 [extracellular] + pmet_HMR_0262 [extracellular] => oleate [cytosol]
   Genes: SLC27A1

3002. (No2)
   4.6296e-05 prot_Q5K4L6 [extracellular] + pmet_HMR_0262 [extracellular] => oleate [cytosol]
   Genes: SLC27A3

3003. (No3)
   4.6296e-05 prot_P07148 [extracellular] + pmet_HMR_0262 [extracellular] => oleate [cytosol]
   Genes: FABP1

3004. (No4)
   4.6296e-05 prot_Q01469 [extracellular] + pmet_HMR_0262 [extracellular] => oleate [cytosol]
   Genes: FABP5

3005. (No5)
   4.6296e-05 prot_Q6P1M0 [extracellular] + pmet_HMR_0262 [extracellular] => oleate [cytosol]
   Genes: SLC27A4

3006. (No6)
   4.6296e-05 prot_P51161 [extracellular] + pmet_HMR_0262 [extracellular] => oleate [cytosol]
   Genes: FABP6

3007. (arm)
   nonadecylic acid => pmet_HMR_0278  (extracellular)
   Genes: SLC27A1 or SLC27A3 or FABP1 or FABP5 or SLC27A4 or FABP6

3008. (No1)
   4.6296e-05 prot_Q6PCB7 [extracellular] + pmet_HMR_0278 [extracellular] => nonadecylic acid [cytosol]
   Genes: SLC27A1

3009. (No2)
   4.6296e-05 prot_Q5K4L6 [extracellular] + pmet_HMR_0278 [extracellular] => nonadecylic acid [cytosol]
   Genes: SLC27A3

3010. (No3)
   4.6296e-05 prot_P07148 [extracellular] + pmet_HMR_0278 [extracellular] => nonadecylic acid [cytosol]
   Genes: FABP1

3011. (No4)
   4.6296e-05 prot_Q01469 [extracellular] + pmet_HMR_0278 [extracellular] => nonadecylic acid [cytosol]
   Genes: FABP5

3012. (No5)
   4.6296e-05 prot_Q6P1M0 [extracellular] + pmet_HMR_0278 [extracellular] => nonadecylic acid [cytosol]
   Genes: SLC27A4

3013. (No6)
   4.6296e-05 prot_P51161 [extracellular] + pmet_HMR_0278 [extracellular] => nonadecylic acid [cytosol]
   Genes: FABP6

3014. (arm)
   mead acid => pmet_HMR_0304  (extracellular)
   Genes: SLC27A1 or SLC27A3 or FABP1 or FABP5 or SLC27A4 or FABP6

3015. (No1)
   4.6296e-05 prot_Q6PCB7 [extracellular] + pmet_HMR_0304 [extracellular] => mead acid [cytosol]
   Genes: SLC27A1

3016. (No2)
   4.6296e-05 prot_Q5K4L6 [extracellular] + pmet_HMR_0304 [extracellular] => mead acid [cytosol]
   Genes: SLC27A3

3017. (No3)
   4.6296e-05 prot_P07148 [extracellular] + pmet_HMR_0304 [extracellular] => mead acid [cytosol]
   Genes: FABP1

3018. (No4)
   4.6296e-05 prot_Q01469 [extracellular] + pmet_HMR_0304 [extracellular] => mead acid [cytosol]
   Genes: FABP5

3019. (No5)
   4.6296e-05 prot_Q6P1M0 [extracellular] + pmet_HMR_0304 [extracellular] => mead acid [cytosol]
   Genes: SLC27A4

3020. (No6)
   4.6296e-05 prot_P51161 [extracellular] + pmet_HMR_0304 [extracellular] => mead acid [cytosol]
   Genes: FABP6

3021. (arm)
   tricosanoic acid => pmet_HMR_0326  (extracellular)
   Genes: SLC27A1 or SLC27A3 or FABP1 or FABP5 or SLC27A4 or FABP6

3022. (No1)
   4.6296e-05 prot_Q6PCB7 [extracellular] + pmet_HMR_0326 [extracellular] => tricosanoic acid [cytosol]
   Genes: SLC27A1

3023. (No2)
   4.6296e-05 prot_Q5K4L6 [extracellular] + pmet_HMR_0326 [extracellular] => tricosanoic acid [cytosol]
   Genes: SLC27A3

3024. (No3)
   4.6296e-05 prot_P07148 [extracellular] + pmet_HMR_0326 [extracellular] => tricosanoic acid [cytosol]
   Genes: FABP1

3025. (No4)
   4.6296e-05 prot_Q01469 [extracellular] + pmet_HMR_0326 [extracellular] => tricosanoic acid [cytosol]
   Genes: FABP5

3026. (No5)
   4.6296e-05 prot_Q6P1M0 [extracellular] + pmet_HMR_0326 [extracellular] => tricosanoic acid [cytosol]
   Genes: SLC27A4

3027. (No6)
   4.6296e-05 prot_P51161 [extracellular] + pmet_HMR_0326 [extracellular] => tricosanoic acid [cytosol]
   Genes: FABP6

3028. (arm)
   nervonic acid => pmet_HMR_0336  (extracellular)
   Genes: SLC27A1 or SLC27A3 or FABP1 or FABP5 or SLC27A4 or FABP6

3029. (No1)
   4.6296e-05 prot_Q6PCB7 [extracellular] + pmet_HMR_0336 [extracellular] => nervonic acid [cytosol]
   Genes: SLC27A1

3030. (No2)
   4.6296e-05 prot_Q5K4L6 [extracellular] + pmet_HMR_0336 [extracellular] => nervonic acid [cytosol]
   Genes: SLC27A3

3031. (No3)
   4.6296e-05 prot_P07148 [extracellular] + pmet_HMR_0336 [extracellular] => nervonic acid [cytosol]
   Genes: FABP1

3032. (No4)
   4.6296e-05 prot_Q01469 [extracellular] + pmet_HMR_0336 [extracellular] => nervonic acid [cytosol]
   Genes: FABP5

3033. (No5)
   4.6296e-05 prot_Q6P1M0 [extracellular] + pmet_HMR_0336 [extracellular] => nervonic acid [cytosol]
   Genes: SLC27A4

3034. (No6)
   4.6296e-05 prot_P51161 [extracellular] + pmet_HMR_0336 [extracellular] => nervonic acid [cytosol]
   Genes: FABP6

3035. (arm)
   ximenic acid => pmet_HMR_0344  (extracellular)
   Genes: SLC27A1 or SLC27A3 or FABP1 or FABP5 or SLC27A4 or FABP6

3036. (No1)
   4.6296e-05 prot_Q6PCB7 [extracellular] + pmet_HMR_0344 [extracellular] => ximenic acid [cytosol]
   Genes: SLC27A1

3037. (No2)
   4.6296e-05 prot_Q5K4L6 [extracellular] + pmet_HMR_0344 [extracellular] => ximenic acid [cytosol]
   Genes: SLC27A3

3038. (No3)
   4.6296e-05 prot_P07148 [extracellular] + pmet_HMR_0344 [extracellular] => ximenic acid [cytosol]
   Genes: FABP1

3039. (No4)
   4.6296e-05 prot_Q01469 [extracellular] + pmet_HMR_0344 [extracellular] => ximenic acid [cytosol]
   Genes: FABP5

3040. (No5)
   4.6296e-05 prot_Q6P1M0 [extracellular] + pmet_HMR_0344 [extracellular] => ximenic acid [cytosol]
   Genes: SLC27A4

3041. (No6)
   4.6296e-05 prot_P51161 [extracellular] + pmet_HMR_0344 [extracellular] => ximenic acid [cytosol]
   Genes: FABP6

3042. (arm)
   linolenate => pmet_HMR_0348  (extracellular)
   Genes: SLC27A1 or SLC27A3 or FABP1 or FABP5 or SLC27A4 or FABP6

3043. (No1)
   4.6296e-05 prot_Q6PCB7 [extracellular] + pmet_HMR_0348 [extracellular] => linolenate [cytosol]
   Genes: SLC27A1

3044. (No2)
   4.6296e-05 prot_Q5K4L6 [extracellular] + pmet_HMR_0348 [extracellular] => linolenate [cytosol]
   Genes: SLC27A3

3045. (No3)
   4.6296e-05 prot_P07148 [extracellular] + pmet_HMR_0348 [extracellular] => linolenate [cytosol]
   Genes: FABP1

3046. (No4)
   4.6296e-05 prot_Q01469 [extracellular] + pmet_HMR_0348 [extracellular] => linolenate [cytosol]
   Genes: FABP5

3047. (No5)
   4.6296e-05 prot_Q6P1M0 [extracellular] + pmet_HMR_0348 [extracellular] => linolenate [cytosol]
   Genes: SLC27A4

3048. (No6)
   4.6296e-05 prot_P51161 [extracellular] + pmet_HMR_0348 [extracellular] => linolenate [cytosol]
   Genes: FABP6

3049. (arm)
   stearidonic acid => pmet_HMR_0352  (extracellular)
   Genes: SLC27A1 or SLC27A3 or FABP1 or FABP5 or SLC27A4 or FABP6

3050. (No1)
   4.6296e-05 prot_Q6PCB7 [extracellular] + pmet_HMR_0352 [extracellular] => stearidonic acid [cytosol]
   Genes: SLC27A1

3051. (No2)
   4.6296e-05 prot_Q5K4L6 [extracellular] + pmet_HMR_0352 [extracellular] => stearidonic acid [cytosol]
   Genes: SLC27A3

3052. (No3)
   4.6296e-05 prot_P07148 [extracellular] + pmet_HMR_0352 [extracellular] => stearidonic acid [cytosol]
   Genes: FABP1

3053. (No4)
   4.6296e-05 prot_Q01469 [extracellular] + pmet_HMR_0352 [extracellular] => stearidonic acid [cytosol]
   Genes: FABP5

3054. (No5)
   4.6296e-05 prot_Q6P1M0 [extracellular] + pmet_HMR_0352 [extracellular] => stearidonic acid [cytosol]
   Genes: SLC27A4

3055. (No6)
   4.6296e-05 prot_P51161 [extracellular] + pmet_HMR_0352 [extracellular] => stearidonic acid [cytosol]
   Genes: FABP6

3056. (arm)
   omega-3-arachidonic acid => pmet_HMR_0356  (extracellular)
   Genes: SLC27A1 or SLC27A3 or FABP1 or FABP5 or SLC27A4 or FABP6

3057. (No1)
   4.6296e-05 prot_Q6PCB7 [extracellular] + pmet_HMR_0356 [extracellular] => omega-3-arachidonic acid [cytosol]
   Genes: SLC27A1

3058. (No2)
   4.6296e-05 prot_Q5K4L6 [extracellular] + pmet_HMR_0356 [extracellular] => omega-3-arachidonic acid [cytosol]
   Genes: SLC27A3

3059. (No3)
   4.6296e-05 prot_P07148 [extracellular] + pmet_HMR_0356 [extracellular] => omega-3-arachidonic acid [cytosol]
   Genes: FABP1

3060. (No4)
   4.6296e-05 prot_Q01469 [extracellular] + pmet_HMR_0356 [extracellular] => omega-3-arachidonic acid [cytosol]
   Genes: FABP5

3061. (No5)
   4.6296e-05 prot_Q6P1M0 [extracellular] + pmet_HMR_0356 [extracellular] => omega-3-arachidonic acid [cytosol]
   Genes: SLC27A4

3062. (No6)
   4.6296e-05 prot_P51161 [extracellular] + pmet_HMR_0356 [extracellular] => omega-3-arachidonic acid [cytosol]
   Genes: FABP6

3063. (arm)
   Na+ + palmitate => pmet_HMR_8939  (extracellular)
   Genes: SLC27A1 or SLC27A3 or SLC27A4

3064. (No1)
   0.010684 prot_Q6PCB7 [extracellular] + pmet_HMR_8939 [extracellular] => Na+ [cytosol] + palmitate [cytosol]
   Genes: SLC27A1

3065. (No2)
   0.010684 prot_Q5K4L6 [extracellular] + pmet_HMR_8939 [extracellular] => Na+ [cytosol] + palmitate [cytosol]
   Genes: SLC27A3

3066. (No3)
   0.010684 prot_Q6P1M0 [extracellular] + pmet_HMR_8939 [extracellular] => Na+ [cytosol] + palmitate [cytosol]
   Genes: SLC27A4

3067. (arm)
   Na+ + oleate => pmet_HMR_8940  (extracellular)
   Genes: SLC27A1 or SLC27A3 or SLC27A4

3068. (No1)
   4.6296e-05 prot_Q6PCB7 [extracellular] + pmet_HMR_8940 [extracellular] => Na+ [cytosol] + oleate [cytosol]
   Genes: SLC27A1

3069. (No2)
   4.6296e-05 prot_Q5K4L6 [extracellular] + pmet_HMR_8940 [extracellular] => Na+ [cytosol] + oleate [cytosol]
   Genes: SLC27A3

3070. (No3)
   4.6296e-05 prot_Q6P1M0 [extracellular] + pmet_HMR_8940 [extracellular] => Na+ [cytosol] + oleate [cytosol]
   Genes: SLC27A4

3071. (arm)
   Na+ + stearate => pmet_HMR_8941  (extracellular)
   Genes: SLC27A1 or SLC27A3 or SLC27A4

3072. (No1)
   0.0044803 prot_Q6PCB7 [extracellular] + pmet_HMR_8941 [extracellular] => Na+ [cytosol] + stearate [cytosol]
   Genes: SLC27A1

3073. (No2)
   0.0044803 prot_Q5K4L6 [extracellular] + pmet_HMR_8941 [extracellular] => Na+ [cytosol] + stearate [cytosol]
   Genes: SLC27A3

3074. (No3)
   0.0044803 prot_Q6P1M0 [extracellular] + pmet_HMR_8941 [extracellular] => Na+ [cytosol] + stearate [cytosol]
   Genes: SLC27A4

3075. (arm)
   Na+ + nervonic acid => pmet_HMR_8947  (extracellular)
   Genes: SLC27A1 or SLC27A3 or SLC27A4

3076. (No1)
   4.6296e-05 prot_Q6PCB7 [extracellular] + pmet_HMR_8947 [extracellular] => Na+ [cytosol] + nervonic acid [cytosol]
   Genes: SLC27A1

3077. (No2)
   4.6296e-05 prot_Q5K4L6 [extracellular] + pmet_HMR_8947 [extracellular] => Na+ [cytosol] + nervonic acid [cytosol]
   Genes: SLC27A3

3078. (No3)
   4.6296e-05 prot_Q6P1M0 [extracellular] + pmet_HMR_8947 [extracellular] => Na+ [cytosol] + nervonic acid [cytosol]
   Genes: SLC27A4

3079. (No1)
   DNA [cytosol] + 1.2513e-05 prot_P52948 [extracellular] + 1.2513e-05 prot_P57740 [extracellular] + 1.2513e-05 prot_Q12769 [extracellular] + 1.2513e-05 prot_Q8NFH3 [extracellular] + 1.2513e-05 prot_Q8NFH4 [extracellular] + 1.2513e-05 prot_Q8WUM0 [extracellular] + 1.2513e-05 prot_Q9BW27 [extracellular] + 1.2513e-05 prot_Q9UKX7 [extracellular] + 1.2513e-05 prot_Q5SRE5 [extracellular] + 1.2513e-05 prot_Q8N1F7 [extracellular] + 1.2513e-05 prot_Q99567 [extracellular] + 1.2513e-05 prot_O75694 [extracellular] + 1.2513e-05 prot_P49790 [extracellular] + 1.2513e-05 prot_P35658 [extracellular] + 1.2513e-05 prot_Q8TEM1 [extracellular] + 1.2513e-05 prot_O15504 [extracellular] + 1.2513e-05 prot_Q7Z3B4 [extracellular] + 1.2513e-05 prot_Q9BVL2 [extracellular] + 1.2513e-05 prot_P49792 [extracellular] + 1.2513e-05 prot_Q92621 [extracellular] + 1.2513e-05 prot_Q8NFH5 [extracellular] + 1.2513e-05 prot_P37198 [extracellular] + 1.2513e-05 prot_P12270 [extracellular] + 1.2513e-05 prot_P55735 [extracellular] + 1.2513e-05 prot_P78406 [extracellular] + 1.2513e-05 prot_Q53GS7 [extracellular] + 1.2513e-05 prot_Q8WYP5 [extracellular] + 1.2513e-05 prot_Q96EE3 [extracellular] + 1.2513e-05 prot_Q96HA1 [extracellular] + 1.2513e-05 prot_Q9BTX1 [extracellular] + 1.2513e-05 prot_Q9NRG9 [extracellular] + 1.2513e-05 prot_Q9UMR2 [extracellular] => DNA [nucleus]
   Genes: NUP160 and TPR and NDC1 and NUP133 and NUP37 and SEH1L and NUP50 and AAAS and NUP188 and RAE1 and NUP93 and NUP88 and NUP98 and NUP107 and NUP155 and GLE1 and NUP43 and NUP153 and NUP85 and NUP214 and NUP210 and NUP42 and NUP54 and NUP58 and RANBP2 and AHCTF1 and NUP205 and SEC13 and DDX19B and NUP35 and POM121 and NUP62

3080. (reversible) (No1)
   DNA [nucleus] + 1.2513e-05 prot_P52948 [extracellular] + 1.2513e-05 prot_P57740 [extracellular] + 1.2513e-05 prot_Q12769 [extracellular] + 1.2513e-05 prot_Q8NFH3 [extracellular] + 1.2513e-05 prot_Q8NFH4 [extracellular] + 1.2513e-05 prot_Q8WUM0 [extracellular] + 1.2513e-05 prot_Q9BW27 [extracellular] + 1.2513e-05 prot_Q9UKX7 [extracellular] + 1.2513e-05 prot_Q5SRE5 [extracellular] + 1.2513e-05 prot_Q8N1F7 [extracellular] + 1.2513e-05 prot_Q99567 [extracellular] + 1.2513e-05 prot_O75694 [extracellular] + 1.2513e-05 prot_P49790 [extracellular] + 1.2513e-05 prot_P35658 [extracellular] + 1.2513e-05 prot_Q8TEM1 [extracellular] + 1.2513e-05 prot_O15504 [extracellular] + 1.2513e-05 prot_Q7Z3B4 [extracellular] + 1.2513e-05 prot_Q9BVL2 [extracellular] + 1.2513e-05 prot_P49792 [extracellular] + 1.2513e-05 prot_Q92621 [extracellular] + 1.2513e-05 prot_Q8NFH5 [extracellular] + 1.2513e-05 prot_P37198 [extracellular] + 1.2513e-05 prot_P12270 [extracellular] + 1.2513e-05 prot_P55735 [extracellular] + 1.2513e-05 prot_P78406 [extracellular] + 1.2513e-05 prot_Q53GS7 [extracellular] + 1.2513e-05 prot_Q8WYP5 [extracellular] + 1.2513e-05 prot_Q96EE3 [extracellular] + 1.2513e-05 prot_Q96HA1 [extracellular] + 1.2513e-05 prot_Q9BTX1 [extracellular] + 1.2513e-05 prot_Q9NRG9 [extracellular] + 1.2513e-05 prot_Q9UMR2 [extracellular] => DNA [cytosol]
   Genes: NUP160 and TPR and NDC1 and NUP133 and NUP37 and SEH1L and NUP50 and AAAS and NUP188 and RAE1 and NUP93 and NUP88 and NUP98 and NUP107 and NUP155 and GLE1 and NUP43 and NUP153 and NUP85 and NUP214 and NUP210 and NUP42 and NUP54 and NUP58 and RANBP2 and AHCTF1 and NUP205 and SEC13 and DDX19B and NUP35 and POM121 and NUP62

3081. (arm)
   ceramide pool => pmet_HMR_0730  (cytosol)
   Genes: VAPA or CERT1 or VAPB or CSNK1G2 or PPM1L

3082. (No1)
   pmet_HMR_0730 [cytosol] + 1.634e-06 prot_Q9P0L0 [extracellular] => ceramide pool [endoplasmic reticulum]
   Genes: VAPA

3083. (reversible) (arm)
   ceramide pool => pmet_HMR_0730_REV  (endoplasmic reticulum)
   Genes: VAPA or CERT1 or VAPB or CSNK1G2 or PPM1L

3084. (reversible) (No1)
   1.634e-06 prot_Q9P0L0 [extracellular] + pmet_HMR_0730_REV [endoplasmic reticulum] => ceramide pool [cytosol]
   Genes: VAPA

3085. (reversible) (No2)
   1.634e-06 prot_Q9Y5P4 [extracellular] + pmet_HMR_0730_REV [endoplasmic reticulum] => ceramide pool [cytosol]
   Genes: CERT1

3086. (reversible) (No3)
   1.634e-06 prot_O95292 [extracellular] + pmet_HMR_0730_REV [endoplasmic reticulum] => ceramide pool [cytosol]
   Genes: VAPB

3087. (reversible) (No4)
   0.0003268 prot_P78368 [extracellular] + pmet_HMR_0730_REV [endoplasmic reticulum] => ceramide pool [cytosol]
   Genes: CSNK1G2

3088. (reversible) (No5)
   1.634e-06 prot_Q5SGD2 [extracellular] + pmet_HMR_0730_REV [endoplasmic reticulum] => ceramide pool [cytosol]
   Genes: PPM1L

3089. (No2)
   1.634e-06 prot_Q9Y5P4 [extracellular] + pmet_HMR_0730 [cytosol] => ceramide pool [endoplasmic reticulum]
   Genes: CERT1

3090. (No3)
   pmet_HMR_0730 [cytosol] + 1.634e-06 prot_O95292 [extracellular] => ceramide pool [endoplasmic reticulum]
   Genes: VAPB

3091. (No4)
   0.0003268 prot_P78368 [extracellular] + pmet_HMR_0730 [cytosol] => ceramide pool [endoplasmic reticulum]
   Genes: CSNK1G2

3092. (No5)
   pmet_HMR_0730 [cytosol] + 1.634e-06 prot_Q5SGD2 [extracellular] => ceramide pool [endoplasmic reticulum]
   Genes: PPM1L

3093. (arm)
   2 H+ + prostaglandin G1 => pmet_HMR_1392  (cytosol)
   Genes: PTGS2 or PTGS1

3094. (No1)
   5.2659e-08 prot_P35354 [extracellular] + pmet_HMR_1392 [cytosol] => H2O [endoplasmic reticulum] + prostaglandin H1 [cytosol]
   Genes: PTGS2

3095. (reversible) (arm)
   H2O [endoplasmic reticulum] + prostaglandin H1 [cytosol] => pmet_HMR_1392_REV [endoplasmic reticulum]
   Genes: PTGS2 or PTGS1

3096. (reversible) (No1)
   5.2659e-08 prot_P35354 [extracellular] + pmet_HMR_1392_REV [endoplasmic reticulum] => 2 H+ [cytosol] + prostaglandin G1 [cytosol]
   Genes: PTGS2

3097. (reversible) (No2)
   5.2659e-08 prot_P23219 [extracellular] + pmet_HMR_1392_REV [endoplasmic reticulum] => 2 H+ [cytosol] + prostaglandin G1 [cytosol]
   Genes: PTGS1

3098. (No2)
   5.2659e-08 prot_P23219 [extracellular] + pmet_HMR_1392 [cytosol] => H2O [endoplasmic reticulum] + prostaglandin H1 [cytosol]
   Genes: PTGS1

3099. Uptake of Linoleic Acid (No1)
   ATP [cytosol] + CoA [cytosol] + linoleate [extracellular] + 4.6296e-05 prot_Q6P1M0 [extracellular] => AMP [cytosol] + linoleoyl-CoA [cytosol] + PPi [cytosol]
   Genes: SLC27A4

3100. Uptake of Octadecenoate (No1)
   ATP [cytosol] + CoA [cytosol] + oleate [extracellular] + 4.6296e-05 prot_Q6P1M0 [extracellular] => AMP [cytosol] + oleoyl-CoA [cytosol] + PPi [cytosol]
   Genes: SLC27A4

3101. Transport of Hexadecanoate (No1)
   ATP [cytosol] + CoA [cytosol] + palmitate [extracellular] + 4.6296e-05 prot_Q6P1M0 [extracellular] => AMP [cytosol] + palmitoyl-CoA [cytosol] + PPi [cytosol]
   Genes: SLC27A4

3102. Transport of 15-Tetracosenoate, Diffusion (arm)
   ATP [cytosol] + H2O [cytosol] + nervonic acid [extracellular] => pmet_NRVNCABCt [cytosol]
   Genes: SLC27A5 or SLC27A1 or SLC27A2 or SLC27A3 or SLC27A4

3103. Transport of 15-Tetracosenoate, Diffusion (No1)
   0.00017815 prot_Q9Y2P5 [extracellular] + pmet_NRVNCABCt [cytosol] => ADP [cytosol] + H+ [cytosol] + nervonic acid [cytosol] + Pi [cytosol]
   Genes: SLC27A5

3104. Transport of 15-Tetracosenoate, Diffusion (No2)
   4.6296e-05 prot_Q6PCB7 [extracellular] + pmet_NRVNCABCt [cytosol] => ADP [cytosol] + H+ [cytosol] + nervonic acid [cytosol] + Pi [cytosol]
   Genes: SLC27A1

3105. Transport of 15-Tetracosenoate, Diffusion (No3)
   0.0095785 prot_O14975 [extracellular] + pmet_NRVNCABCt [cytosol] => ADP [cytosol] + H+ [cytosol] + nervonic acid [cytosol] + Pi [cytosol]
   Genes: SLC27A2

3106. Transport of 15-Tetracosenoate, Diffusion (No4)
   4.6296e-05 prot_Q5K4L6 [extracellular] + pmet_NRVNCABCt [cytosol] => ADP [cytosol] + H+ [cytosol] + nervonic acid [cytosol] + Pi [cytosol]
   Genes: SLC27A3

3107. Transport of 15-Tetracosenoate, Diffusion (No5)
   4.6296e-05 prot_Q6P1M0 [extracellular] + pmet_NRVNCABCt [cytosol] => ADP [cytosol] + H+ [cytosol] + nervonic acid [cytosol] + Pi [cytosol]
   Genes: SLC27A4

Subsystem: Transport reactions